Pathway: Metabolic pathways - Nostoc sp. ATCC 53789 (part 6 of 7)
KEGG pathway nost01100
Organism: Nostoc sp. ATCC 53789 (Prokaryotes > Bacteria > Cyanobacteriota > Nostoc)
Genes are placed on KEGG's reference pathway by orthology. The organism may not use every step.

Further reactions:
  L-Methionine <=> Methanethiol. O-Acetyl-L-homoserine + Methanethiol <=> L-Methionine + Acetate (R00651, EC 2.5.1.49). Catalysed by O-acetylhomoserine (thiol)-lyase: GJB62_06915.
  Thiosulfate <=> Sulfite. Thiosulfate + Cyanide ion <=> Sulfite + Thiocyanate (R01931, EC 2.8.1.1). Catalysed by thiosulfate/3-mercaptopyruvate sulfurtransferase: GJB62_02735, GJB62_15960, GJB62_26585.
  Sulfate <=> Adenylyl sulfate. ADP + Sulfate <=> Orthophosphate + Adenylyl sulfate (R00530, EC 2.7.7.5). Catalysed by sulfate adenylyltransferase (ADP) / ATP adenylyltransferase: GJB62_06435.
  Adenylyl sulfate <=> P1,P4-Bis(5'-adenosyl)tetraphosphate. Adenylyl sulfate + ATP <=> Sulfate + P1,P4-Bis(5'-adenosyl)tetraphosphate (R01618, EC 2.7.7.53). Catalysed by sulfate adenylyltransferase (ADP) / ATP adenylyltransferase: GJB62_06435.
  Adenosine <=> Adenine. Adenosine + Orthophosphate <=> Adenine + alpha-D-Ribose 1-phosphate (R01561, EC 2.4.2.1). Catalysed by purine-nucleoside/S-methyl-5'-thioadenosine phosphorylase / adenosine deaminase: pgeF.
  AMP <=> Adenine. AMP + Diphosphate <=> Adenine + 5-Phospho-alpha-D-ribose 1-diphosphate (R00190, EC 2.4.2.7). Catalysed by adenine phosphoribosyltransferase: GJB62_26690.
  P1,P4-Bis(5'-adenosyl)tetraphosphate <=> ADP. ADP + ATP <=> Orthophosphate + P1,P4-Bis(5'-adenosyl)tetraphosphate (R00126, EC 2.7.7.53). Catalysed by sulfate adenylyltransferase (ADP) / ATP adenylyltransferase: GJB62_06435.
  ATP <=> 3',5'-Cyclic AMP. ATP <=> 3',5'-Cyclic AMP + Diphosphate (R00089, EC 4.6.1.1). Catalysed by adenylate cyclase: GJB62_03650, GJB62_08675, GJB62_22225, GJB62_24995, GJB62_29295.
  dATP <=> dADP. dATP + Pyruvate <=> dADP + Phosphoenolpyruvate (R01138, EC 2.7.1.40). Catalysed by pyruvate kinase: pyk.
  dADP <=> dAMP. ATP + dAMP <=> ADP + dADP (R01547, EC 2.7.4.3). Catalysed by adenylate kinase: GJB62_16150, GJB62_20735.
  dAMP <=> Deoxyadenosine. dAMP + H2O <=> Deoxyadenosine + Orthophosphate (R02088, EC 3.1.3.5). Catalysed by 5'/3'-nucleotidase: surE.
  Deoxyadenosine <=> Deoxyinosine. Deoxyadenosine + H2O <=> Deoxyinosine + Ammonia (R02556, EC 3.5.4.4). Catalysed by adenosine deaminase: GJB62_28615, GJB62_31600.
  Methanesulfonic acid <=> Sulfite. Methanesulfonic acid + Reduced FMN + Oxygen <=> FMN + Sulfite + H2O + Formaldehyde (R10206, EC 1.14.14.34, 1.14.14.5). Catalysed by FMN reductase: ssuE (GJB62_06615); alkanesulfonate monooxygenase: GJB62_05615, ssuD (GJB62_06610), ssuD (GJB62_13530), GJB62_26040.
  Cob(I)yrinate a,c diamide <=> Adenosyl cobyrinate a,c diamide. Cob(I)yrinate a,c diamide + ATP <=> Adenosyl cobyrinate a,c diamide + Triphosphate (R05220, EC 2.5.1.17). Catalysed by cob(I)alamin adenosyltransferase: GJB62_16155; cob(I)alamin adenosyltransferase: cobO, GJB62_28080.
  Phytyl diphosphate <=> Geranylgeranyl diphosphate. Geranylgeranyl diphosphate + 3 H+ + 3 NADPH <=> Phytyl diphosphate + 3 NADP+ (R02063, EC 1.3.1.83). Catalysed by geranylgeranyl diphosphate/geranylgeranyl-bacteriochlorophyllide a reductase: chlP (GJB62_17385).
  1-(5'-Phosphoribosyl)-5-amino-4-imidazolecarboxamide <=> 5-Amino-4-imidazolecarboxyamide. 1-(5'-Phosphoribosyl)-5-amino-4-imidazolecarboxamide + Diphosphate <=> 5-Amino-4-imidazolecarboxyamide + 5-Phospho-alpha-D-ribose 1-diphosphate (R04378, EC 2.4.2.7). Catalysed by adenine phosphoribosyltransferase: GJB62_26690.
  Dimethylallyl diphosphate <=> tRNA containing 6-isopentenyladenosine. Dimethylallyl diphosphate + tRNA adenine <=> Diphosphate + tRNA containing 6-isopentenyladenosine (R01122, EC 2.5.1.75). Catalysed by tRNA dimethylallyltransferase: miaA (GJB62_07230).
  3-Methyl-2-oxobutanoic acid <=> L-Valine. L-Valine + Pyruvate <=> 3-Methyl-2-oxobutanoic acid + L-Alanine (R01215, EC 2.6.1.66). Catalysed by valine--pyruvate aminotransferase: GJB62_25325.
  3-Methyl-2-oxobutanoic acid <=> L-Valine. L-Valine + H2O + NAD+ <=> 3-Methyl-2-oxobutanoic acid + Ammonia + NADH + H+ (R01434, EC 1.4.1.9). Catalysed by leucine dehydrogenase: scyB (GJB62_29490).
  (S)-3-Methyl-2-oxopentanoic acid <=> L-Isoleucine. L-Isoleucine + NAD+ + H2O <=> (S)-3-Methyl-2-oxopentanoic acid + Ammonia + NADH + H+ (R02196, EC 1.4.1.9). Catalysed by leucine dehydrogenase: scyB.
  D-Fructose <=> D-Fructose 6-phosphate. ATP + D-Fructose <=> ADP + D-Fructose 6-phosphate (R00760, EC 2.7.1.4). Catalysed by fructokinase: GJB62_19005.
  D-Fructose 1-phosphate <=> Glycerone phosphate. D-Fructose 1-phosphate <=> Glycerone phosphate + D-Glyceraldehyde (R02568, EC 4.1.2.13). Catalysed by fructose-bisphosphate aldolase, class II: fba; fructose-bisphosphate aldolase, class I: GJB62_00855.
  beta-D-Glucose <=> beta-D-Glucose 6-phosphate. ATP + beta-D-Glucose <=> ADP + beta-D-Glucose 6-phosphate (R01600, EC 2.7.1.2). Catalysed by glucokinase: GJB62_07765; glucokinase: GJB62_03760, GJB62_06180.
  beta-D-Glucose <=> beta-D-Glucose 6-phosphate. Polyphosphate + beta-D-Glucose <=> Polyphosphate + beta-D-Glucose 6-phosphate (R02187, EC 2.7.1.63). Catalysed by polyphosphate glucokinase: GJB62_05510.
  alpha-D-Glucose <=> Dextrin. Dextrin + H2O <=> D-Glucose + Dextrin (R01791, EC 3.2.1.3). Catalysed by glucoamylase: GJB62_01505.
  CTP <=> CMP. CTP + H2O <=> CMP + Diphosphate (R00515, EC 3.6.1.-). Catalysed by nucleoside triphosphate pyrophosphatase: GJB62_11985.
  CMP <=> Cytidine. CMP + H2O <=> Cytidine + Orthophosphate (R00511, EC 3.1.3.5). Catalysed by 5'/3'-nucleotidase: surE.
  Uracil <=> Cytosine. Cytosine + H2O <=> Uracil + Ammonia (R00974, EC 3.5.4.1). Catalysed by cytosine/creatinine deaminase: GJB62_29960.
  Malonate <=> Malonyl-CoA. ATP + Malonate + CoA <=> AMP + Diphosphate + Malonyl-CoA (R12300, EC 6.2.1.76, 6.2.1.-). Catalysed by malonyl-CoA/methylmalonyl-CoA synthetase: GJB62_22045.
  CDP <=> CMP. ATP + CMP <=> ADP + CDP (R00512, EC 2.7.4.25). Catalysed by pantoate ligase / CMP/dCMP kinase: GJB62_26125.
  dCTP <=> dUTP. dCTP + H2O <=> dUTP + Ammonia (R02325, EC 3.5.4.13). Catalysed by dCTP deaminase: GJB62_16160, GJB62_16165.
  dUDP <=> dUMP. ATP + dUMP <=> ADP + dUDP (R02098, EC 2.7.4.9). Catalysed by dTMP kinase: GJB62_05910.
  Cadaverine <=> 5-Aminopentanal. Cadaverine + H2O + Oxygen <=> 5-Aminopentanal + Ammonia + Hydrogen peroxide (R06740, EC 1.4.3.21). Catalysed by primary-amine oxidase: GJB62_12590.
  L-Serine <=> 5,10-Methylenetetrahydromethanopterin. L-Serine + 5,6,7,8-Tetrahydromethanopterin <=> 5,10-Methylenetetrahydromethanopterin + Glycine + H2O (R09099, EC 2.1.2.1). Catalysed by glycine hydroxymethyltransferase: GJB62_22410.
  N-Acetyl-D-glucosamine <=> N-Acetyl-D-mannosamine (R01207, EC 5.1.3.8). Catalysed by N-acylglucosamine 2-epimerase: GJB62_23115.
  Chitobiose <=> N-Acetyl-D-glucosamine. Chitobiose + H2O <=> 2 N-Acetyl-D-glucosamine (R00022, EC 3.2.1.52). Catalysed by beta-N-acetylhexosaminidase: nagZ (GJB62_24095).
  Uroporphyrinogen I <=> Coproporphyrinogen I. Uroporphyrinogen I <=> Coproporphyrinogen I + 4 CO2 (R04972, EC 4.1.1.37). Catalysed by uroporphyrinogen decarboxylase: GJB62_16255.
  Protoporphyrin <=> Magnesium protoporphyrin. ATP + Protoporphyrin + Magnesium cation + H2O <=> ADP + Orthophosphate + Magnesium protoporphyrin + 2 H+ (R03877, EC 6.6.1.1). Catalysed by magnesium chelatase subunit H: bchH (GJB62_23685), GJB62_25095; magnesium chelatase subunit D: bchD (GJB62_27710); magnesium chelatase subunit I: bchI (GJB62_09630).
  Magnesium protoporphyrin <=> Magnesium protoporphyrin monomethyl ester. S-Adenosyl-L-methionine + Magnesium protoporphyrin <=> S-Adenosyl-L-homocysteine + Magnesium protoporphyrin monomethyl ester (R04237, EC 2.1.1.11). Catalysed by magnesium-protoporphyrin O-methyltransferase: GJB62_04970.
  Links NADPH + Magnesium protoporphyrin monomethyl ester and NADP+ + Divinylprotochlorophyllide. Magnesium protoporphyrin monomethyl ester + 3 NADPH + 3 H+ + 3 Oxygen <=> Divinylprotochlorophyllide + 3 NADP+ + 5 H2O (R10068, EC 1.14.13.81). Catalysed by magnesium-protoporphyrin IX monomethyl ester (oxidative) cyclase: acsF (GJB62_06785), acsF (GJB62_28535).
  Protochlorophyllide <=> Chlorophyllide. Chlorophyllide + NADP+ <=> Protochlorophyllide + NADPH + H+ (R03845, EC 1.3.1.33). Catalysed by protochlorophyllide reductase: GJB62_24040.
  Chlorophyllide <=> Chlorophyll a. Chlorophyllide + Phytyl diphosphate <=> Chlorophyll a + Diphosphate (R06284, EC 2.5.1.62). Catalysed by chlorophyll/bacteriochlorophyll a synthase: chlG (GJB62_21660).
  Protochlorophyllide <=> Chlorophyllide. Chlorophyllide + Oxidized ferredoxin + 2 ADP + 2 Orthophosphate <=> Protochlorophyllide + Reduced ferredoxin + 2 ATP + 2 H2O (R06282, EC 1.3.7.7). Catalysed by light-independent protochlorophyllide reductase subunit L: GJB62_21045; light-independent protochlorophyllide reductase subunit N: GJB62_21055; light-independent protochlorophyllide reductase subunit B: GJB62_12580.
  Divinylprotochlorophyllide <=> Protochlorophyllide. Protochlorophyllide + 2 Oxidized ferredoxin <=> Divinylprotochlorophyllide + 2 Reduced ferredoxin + 2 H+ (R11519, EC 1.3.7.13). Catalysed by 3,8-divinyl protochlorophyllide a 8-vinyl-reductase (ferredoxin): GJB62_15585.
  Heme <=> Heme O. Heme + H2O + trans,trans-Farnesyl diphosphate <=> Heme O + Diphosphate (R07411, EC 2.5.1.141). Catalysed by heme o synthase: GJB62_11935.
  Heme O <=> Heme A. Heme O + H2O + 2 Acceptor <=> Heme A + 2 Reduced acceptor (R07412, EC 1.17.99.9). Catalysed by heme a synthase: GJB62_11930.
  Heme <=> Biliverdin. Heme + 6 Reduced ferredoxin + 3 Oxygen + 6 H+ <=> Biliverdin + Fe2+ + CO + 6 Oxidized ferredoxin + 3 H2O (R11579, EC 1.14.15.20). Catalysed by heme oxygenase (biliverdin-producing, ferredoxin): GJB62_05920, GJB62_22000.
  Hydroxyproline <=> L-1-Pyrroline-3-hydroxy-5-carboxylate. Hydroxyproline + NAD+ <=> L-1-Pyrroline-3-hydroxy-5-carboxylate + NADH + H+ (R03291, EC 1.5.1.2). Catalysed by pyrroline-5-carboxylate reductase: proC.
  Hydroxyproline <=> L-1-Pyrroline-3-hydroxy-5-carboxylate. Hydroxyproline + NADP+ <=> L-1-Pyrroline-3-hydroxy-5-carboxylate + NADPH + H+ (R03293, EC 1.5.1.2). Catalysed by pyrroline-5-carboxylate reductase: proC.
  alpha-D-Ribose 1-phosphate <=> D-Ribose 5-phosphate (R01057, EC 5.4.2.2). Catalysed by phosphoglucomutase: GJB62_10960.
  UMP <=> UTP. UTP + H2O <=> UMP + Diphosphate (R00662, EC 3.6.1.-). Catalysed by nucleoside triphosphate pyrophosphatase: GJB62_11985.
  UMP <=> Uridine. UMP + H2O <=> Uridine + Orthophosphate (R00963, EC 3.1.3.5). Catalysed by 5'/3'-nucleotidase: surE.
  UMP <=> Uracil. UMP + Diphosphate <=> Uracil + 5-Phospho-alpha-D-ribose 1-diphosphate (R00966, EC 2.4.2.9). Catalysed by uracil phosphoribosyltransferase: GJB62_18935; pyrimidine operon attenuation protein / uracil phosphoribosyltransferase: pyrR (GJB62_24835).
  Thiamin diphosphate <=> Thiamin monophosphate. Thiamin diphosphate + H2O <=> Thiamin monophosphate + Orthophosphate (R00615, EC 3.6.1.-). Catalysed by ribosome biogenesis GTPase / thiamine phosphate phosphatase: rsgA.
  Thiamin diphosphate <=> Thiamin triphosphate. Thiamin diphosphate + ADP <=> Thiamin triphosphate + AMP (R11319, EC 2.7.4.3). Catalysed by adenylate kinase: GJB62_16150, GJB62_20735.
  Inositol 1-phosphate <=> myo-Inositol. Inositol 1-phosphate + H2O <=> myo-Inositol + Orthophosphate (R01185, EC 3.1.3.25). Catalysed by myo-inositol-1(or 4)-monophosphatase: GJB62_21640, GJB62_29150.
  2-Polyprenyl-6-methoxyphenol <=> 2-Polyprenyl-6-methoxy-1,4-benzoquinone. 2-Polyprenyl-6-methoxyphenol + Oxygen <=> 2-Polyprenyl-6-methoxy-1,4-benzoquinone + H2O (R08773, EC 1.14.13.-). Catalysed by 2-octaprenyl-6-methoxyphenol hydroxylase: GJB62_11270.
  L-Aspartate 4-semialdehyde <=> L-Homocysteine. Hydrogen sulfide + L-Aspartate 4-semialdehyde + 2 Reduced ferredoxin + 2 H+ <=> L-Homocysteine + H2O + 2 Oxidized ferredoxin (R12505, EC 2.8.1.16). Catalysed by L-aspartate semialdehyde sulfurtransferase: GJB62_24015; L-aspartate semialdehyde sulfurtransferase ferredoxin: GJB62_14560.
  meso-2,6-Diaminoheptanedioate <=> UDP-N-acetylmuramoyl-L-alanyl-gamma-D-glutamyl-meso-2,6-diaminopimelate. ATP + UDP-N-acetylmuramoyl-L-alanyl-D-glutamate + meso-2,6-Diaminoheptanedioate <=> ADP + Orthophosphate + UDP-N-acetylmuramoyl-L-alanyl-gamma-D-glutamyl-meso-2,6-diaminopimelate (R02788, EC 6.3.2.13). Catalysed by UDP-N-acetylmuramoyl-L-alanyl-D-glutamate--2,6-diaminopimelate ligase: GJB62_22540.
  UDP-N-acetylmuramoyl-L-alanyl-gamma-D-glutamyl-meso-2,6-diaminopimelate <=> UDP-N-acetylmuramoyl-L-alanyl-D-glutamyl-6-carboxy-L-lysyl-D-alanyl-D-alanine. ATP + UDP-N-acetylmuramoyl-L-alanyl-gamma-D-glutamyl-meso-2,6-diaminopimelate + D-Alanyl-D-alanine <=> ADP + Orthophosphate + UDP-N-acetylmuramoyl-L-alanyl-D-glutamyl-6-carboxy-L-lysyl-D-alanyl-D-alanine (R04617, EC 6.3.2.10). Catalysed by UDP-N-acetylmuramoyl-tripeptide--D-alanyl-D-alanine ligase: murF (GJB62_19195).
  UDP-N-acetylmuramoyl-L-alanyl-D-glutamyl-6-carboxy-L-lysyl-D-alanyl-D-alanine <=> Undecaprenyl-diphospho-N-acetylmuramoyl-L-alanyl-D-glutamyl-meso-2,6-diaminopimeloyl-D-alanyl-D-alanine. UDP-N-acetylmuramoyl-L-alanyl-D-glutamyl-6-carboxy-L-lysyl-D-alanyl-D-alanine + di-trans,poly-cis-Undecaprenyl phosphate <=> UMP + Undecaprenyl-diphospho-N-acetylmuramoyl-L-alanyl-D-glutamyl-meso-2,6-diaminopimeloyl-D-alanyl-D-alanine (R05630, EC 2.7.8.13). Catalysed by phospho-N-acetylmuramoyl-pentapeptide-transferase: GJB62_18505.
  Undecaprenyl-diphospho-N-acetylmuramoyl-L-alanyl-D-glutamyl-meso-2,6-diaminopimeloyl-D-alanyl-D-alanine <=> Undecaprenyl-diphospho-N-acetylmuramoyl-(N-acetylglucosamine)-L-alanyl-D-glutamyl-meso-2,6-diaminopimeloyl-D-alanyl-D-alanine. Undecaprenyl-diphospho-N-acetylmuramoyl-L-alanyl-D-glutamyl-meso-2,6-diaminopimeloyl-D-alanyl-D-alanine + UDP-N-acetyl-alpha-D-glucosamine <=> Undecaprenyl-diphospho-N-acetylmuramoyl-(N-acetylglucosamine)-L-alanyl-D-glutamyl-meso-2,6-diaminopimeloyl-D-alanyl-D-alanine + UDP (R05032, EC 2.4.1.227). Catalysed by UDP-N-acetylglucosamine--N-acetylmuramyl-(pentapeptide) pyrophosphoryl-undecaprenol N-acetylglucosamine transferase: murG (GJB62_25465).
  Sucrose <=> D-Glucose + D-Fructose. Sucrose + H2O <=> D-Fructose + D-Glucose (R00801, EC 3.2.1.20). Catalysed by alpha-glucosidase: GJB62_22745.
  alpha,alpha-Trehalose <=> D-Glucose. alpha,alpha-Trehalose + H2O <=> 2 D-Glucose (R00010, EC 3.2.1.28). Catalysed by alpha,alpha-trehalase: GJB62_08540.
  UDP-glucose <=> Sucrose. UDP-glucose + D-Fructose <=> UDP + Sucrose (R00806, EC 2.4.1.13). Catalysed by sucrose synthase: GJB62_05520, GJB62_12675.
  D-Glucuronolactone <=> D-Glucarate. D-Glucuronolactone + NAD+ + 2 H2O <=> D-Glucarate + NADH + H+ (R02957, EC 1.2.1.3). Catalysed by aldehyde dehydrogenase (NAD+): GJB62_26920.
  2,5-Dioxopentanoate <=> 2-Oxoglutarate. 2,5-Dioxopentanoate + NAD+ + H2O <=> 2-Oxoglutarate + NADH + H+ (R11768, EC 1.2.1.-). Catalysed by alpha-ketoglutaric semialdehyde dehydrogenase: GJB62_28900.
  Indole-3-acetaldehyde <=> Indole-3-acetate. Indole-3-acetaldehyde + NAD+ + H2O <=> Indole-3-acetate + NADH + H+ (R02678, EC 1.2.1.3). Catalysed by aldehyde dehydrogenase (NAD+): GJB62_26920.
  (Indol-3-yl)acetamide <=> Indole-3-acetate. (Indol-3-yl)acetamide + H2O <=> Indole-3-acetate + Ammonia (R03096, EC 3.5.1.4). Catalysed by amidase: GJB62_08190.
  3-Hydroxyanthranilate <=> Cinnavalininate. 2 3-Hydroxyanthranilate + 4 Oxygen <=> Cinnavalininate + 2 Superoxide + 2 Hydrogen peroxide + 2 H+ (R02670, EC 1.11.1.6). Catalysed by catalase: GJB62_08435.
  Nicotinate D-ribonucleotide <=> Nicotinate. Nicotinate D-ribonucleotide + Diphosphate + ADP + Orthophosphate <=> Nicotinate + 5-Phospho-alpha-D-ribose 1-diphosphate + ATP + H2O + H+ (R01724, EC 6.3.4.21). Catalysed by nicotinate phosphoribosyltransferase: GJB62_08520.
  Nicotinate D-ribonucleotide <=> Nicotinate D-ribonucleoside. Nicotinate D-ribonucleotide + H2O <=> Nicotinate D-ribonucleoside + Orthophosphate (R03346, EC 3.1.3.5). Catalysed by 5'/3'-nucleotidase: surE.
  NAD+ <=> NADP+. ATP + NAD+ <=> ADP + NADP+ (R00104, EC 2.7.1.23). Catalysed by NAD+ kinase: GJB62_11425, GJB62_19345.
  NAD+ <=> NADP+. NADPH + NAD+ + H+ <=> NADP+ + NADH + H+ (R13176, EC 7.1.1.1). Catalysed by proton-translocating NAD(P)+ transhydrogenase subunit alpha: GJB62_05045, GJB62_05050; proton-translocating NAD(P)+ transhydrogenase subunit beta: GJB62_05055.
  dGDP <=> dGTP. dGTP + Pyruvate <=> dGDP + Phosphoenolpyruvate (R01858, EC 2.7.1.40). Catalysed by pyruvate kinase: pyk.
  dGDP <=> dGMP. ATP + dGMP <=> ADP + dGDP (R02090, EC 2.7.4.8). Catalysed by guanylate kinase: GJB62_18145.
  dCDP <=> dCMP. ATP + dCMP <=> ADP + dCDP (R01665, EC 2.7.4.25). Catalysed by pantoate ligase / CMP/dCMP kinase: GJB62_26125.
  4-Methyl-2-oxopentanoate <=> L-Leucine. L-Leucine + H2O + NAD+ <=> 4-Methyl-2-oxopentanoate + Ammonia + NADH + H+ (R01088, EC 1.4.1.9). Catalysed by leucine dehydrogenase: scyB.
  L-Alanine <=> Pyruvate. L-Alanine + NAD+ + H2O <=> Pyruvate + Ammonia + NADH + H+ (R00396, EC 1.4.1.1). Catalysed by alanine dehydrogenase: ald (GJB62_20235).
  L-Alanine <=> D-Alanine (R00401, EC 5.1.1.1). Catalysed by alanine racemase: GJB62_11360.
  4-Guanidinobutanamide <=> 4-Guanidinobutanoate. 4-Guanidinobutanamide + H2O <=> 4-Guanidinobutanoate + Ammonia (R03180, EC 3.5.1.4). Catalysed by amidase: GJB62_08190.
  Indole <=> L-Tryptophan. L-Serine + Indole <=> L-Tryptophan + H2O (R00674, EC 4.2.1.20). Catalysed by tryptophan synthase alpha chain: trpA; tryptophan synthase beta chain: trpB.
  Pyridoxal phosphate <=> Pyridoxamine phosphate. Pyridoxamine phosphate + H2O + Oxygen <=> Pyridoxal phosphate + Ammonia + Hydrogen peroxide (R00277, EC 1.4.3.5). Catalysed by pyridoxamine 5'-phosphate oxidase: pdxH, GJB62_13795.
  D-Gluconic acid <=> D-Glucono-1,5-lactone. D-Glucono-1,5-lactone + H2O <=> D-Gluconic acid (R01519, EC 3.1.1.17). Catalysed by gluconolactonase: GJB62_01540.
  D-Glucono-1,5-lactone <=> beta-D-Glucose. beta-D-Glucose + NAD+ <=> D-Glucono-1,5-lactone + NADH + H+ (R01520, EC 1.1.1.47). Catalysed by glucose 1-dehydrogenase: GJB62_01525, GJB62_05130, GJB62_29235.
  D-Glucono-1,5-lactone <=> beta-D-Glucose. beta-D-Glucose + NADP+ <=> D-Glucono-1,5-lactone + NADPH + H+ (R01521, EC 1.1.1.47). Catalysed by glucose 1-dehydrogenase: GJB62_01525, GJB62_05130, GJB62_29235.
  D-Gluconic acid <=> 6-Phospho-D-gluconate. ATP + D-Gluconic acid <=> ADP + 6-Phospho-D-gluconate (R01737, EC 2.7.1.12). Catalysed by gluconokinase: GJB62_15700.
  O-Phospho-L-serine <=> L-Cysteine. O-Phospho-L-serine + Hydrogen sulfide <=> L-Cysteine + Orthophosphate (R07274, EC 2.5.1.47). Catalysed by cysteine synthase: cysK, GJB62_06035.
  Thiamine <=> 5-(2-Hydroxyethyl)-4-methylthiazole + 4-Amino-5-hydroxymethyl-2-methylpyrimidine. Thiamine + H2O <=> 4-Amino-5-hydroxymethyl-2-methylpyrimidine + 5-(2-Hydroxyethyl)-4-methylthiazole + H+ (R02133, EC 3.5.99.2). Catalysed by thiaminase (transcriptional activator TenA): GJB62_10935.
  4-Amino-5-aminomethyl-2-methylpyrimidine <=> 4-Amino-5-hydroxymethyl-2-methylpyrimidine. 4-Amino-5-aminomethyl-2-methylpyrimidine + H2O <=> 4-Amino-5-hydroxymethyl-2-methylpyrimidine + Ammonia (R09993, EC 3.5.99.2). Catalysed by thiaminase (transcriptional activator TenA): GJB62_10935.
  dTTP <=> dTMP. dTTP + H2O <=> dTMP + Diphosphate (R11323, EC 3.6.1.-). Catalysed by nucleoside triphosphate pyrophosphatase: GJB62_11985.
  Thymidine <=> dTMP. dTMP + H2O <=> Thymidine + Orthophosphate (R01569, EC 3.1.3.5). Catalysed by 5'/3'-nucleotidase: surE.
  7,8-Diaminononanoate <=> 8-Amino-7-(carboxyamino)nonanoate. 7,8-Diaminononanoate + CO2 <=> 8-Amino-7-(carboxyamino)nonanoate (R12933, EC 6.3.3.3). Catalysed by dethiobiotin synthetase: bioD.
  Biotin <=> Biotinyl-5'-AMP. ATP + Biotin <=> Diphosphate + Biotinyl-5'-AMP (R01074, EC 6.3.4.15). Catalysed by BirA family transcriptional regulator, biotin operon repressor / biotin---[acetyl-CoA-carboxylase] ligase: GJB62_00275.
  Biotinyl-5'-AMP <=> Holo-[carboxylase]. Biotinyl-5'-AMP + Apo-[carboxylase] <=> AMP + Holo-[carboxylase] (R05145, EC 6.3.4.15). Catalysed by BirA family transcriptional regulator, biotin operon repressor / biotin---[acetyl-CoA-carboxylase] ligase: GJB62_00275.
  Urea <=> HCO3-. Urea + 2 H2O <=> HCO3- + 2 Ammonia (R13420, EC 3.5.1.5). Catalysed by urease subunit alpha: ureC (GJB62_26965); urease subunit beta: GJB62_26975; urease subunit gamma: ureA (GJB62_26980).
  HCO3- <=> CO2. HCO3- + H+ <=> CO2 + H2O (R10092, EC 4.2.1.1). Catalysed by carbonic anhydrase: GJB62_01245, GJB62_05790, GJB62_17105, GJB62_19240.
  Starch <=> alpha-D-Glucose. Starch + H2O <=> D-Glucose + Starch (R01790, EC 3.2.1.3). Catalysed by glucoamylase: GJB62_01505.
  Starch <=> Dextrin. Starch <=> Dextrin + Maltose (R02112, EC 3.2.1.133). Catalysed by cyclomaltodextrinase / maltogenic alpha-amylase / neopullulanase: GJB62_09885.
  Starch <=> Cyclomaltodextrin (R11260, EC 2.4.1.19). Catalysed by cyclomaltodextrin glucanotransferase: GJB62_00055.
  Cyclomaltodextrin <=> Maltodextrin. Cyclomaltodextrin + H2O <=> Maltodextrin (R03122, EC 3.2.1.54). Catalysed by cyclomaltodextrinase / maltogenic alpha-amylase / neopullulanase: GJB62_09885.
  Maltodextrin <=> Maltose. Maltodextrin + H2O <=> Maltose (R11262, EC 3.2.1.133). Catalysed by cyclomaltodextrinase / maltogenic alpha-amylase / neopullulanase: GJB62_09885.
  Maltose <=> D-Glucose. Maltose + H2O <=> 2 D-Glucose (R00028, EC 3.2.1.20). Catalysed by alpha-glucosidase: GJB62_22745.
  Maltose <=> D-Glucose. Amylose + n D-Glucose <=> n Maltose (R05196, EC 2.4.1.25). Catalysed by 4-alpha-glucanotransferase: malQ.
  4a-Hydroxytetrahydrobiopterin <=> Dihydrobiopterin. 4a-Hydroxytetrahydrobiopterin <=> Dihydrobiopterin + H2O (R04734, EC 4.2.1.96). Catalysed by 4a-hydroxytetrahydrobiopterin dehydratase: GJB62_21820.
  L-Ornithine <=> L-Proline. L-Ornithine <=> L-Proline + Ammonia (R00671, EC 4.3.1.12). Catalysed by arginine dihydrolase / ornithine cyclodeaminase: GJB62_25515.
  Tyramine <=> 4-Hydroxyphenylacetaldehyde. Tyramine + H2O + Oxygen <=> 4-Hydroxyphenylacetaldehyde + Ammonia + Hydrogen peroxide (R02382, EC 1.4.3.21). Catalysed by primary-amine oxidase: GJB62_12590.
  1,3-Diaminopropane <=> 3-Aminopropanal. 1,3-Diaminopropane + Oxygen + H2O <=> 3-Aminopropanal + Ammonia + Hydrogen peroxide (R03139, EC 1.4.3.21). Catalysed by primary-amine oxidase: GJB62_12590.
  N-Acylsphingosine <=> Glucosylceramide. Glucosylceramide + H2O <=> D-Glucose + N-Acylsphingosine (R01498, EC 3.2.1.45). Catalysed by non-lysosomal glucosylceramidase: GJB62_04830.
  Reduced FMN <=> FMN. Reduced FMN + NADP+ <=> FMN + NADPH + H+ (R05706, EC 1.5.1.38). Catalysed by FMN reductase: ssuE.
  Reduced FMN <=> Prenylated FMNH2. Dimethylallyl phosphate + Reduced FMN <=> Prenylated FMNH2 + Orthophosphate (R11225, EC 2.5.1.129). Catalysed by flavin prenyltransferase: GJB62_09230.
  S-(Hydroxymethyl)glutathione <=> S-Formylglutathione. S-(Hydroxymethyl)glutathione + NAD+ <=> S-Formylglutathione + NADH + H+ (R06983, EC 1.1.1.284). Catalysed by S-(hydroxymethyl)glutathione dehydrogenase / alcohol dehydrogenase: GJB62_25320.
  S-Formylglutathione <=> Formate. S-Formylglutathione + H2O <=> Formate + Glutathione (R00527, EC 3.1.2.12). Catalysed by S-formylglutathione hydrolase: fghA (GJB62_25365).
  Molybdoenzyme molybdenum cofactor <=> Guanylyl molybdenum cofactor. Molybdoenzyme molybdenum cofactor + GTP <=> Guanylyl molybdenum cofactor + Diphosphate (R11581, EC 2.7.7.77). Catalysed by molybdenum cofactor guanylyltransferase: GJB62_09200.
  Molybdoenzyme molybdenum cofactor <=> Cytidylyl molybdenum cofactor. Molybdoenzyme molybdenum cofactor + CTP <=> Cytidylyl molybdenum cofactor + Diphosphate (R11582, EC 2.7.7.76). Catalysed by molybdenum cofactor cytidylyltransferase: GJB62_05595.
  Dopamine <=> 3,4-Dihydroxyphenylacetaldehyde. Dopamine + H2O + Oxygen <=> 3,4-Dihydroxyphenylacetaldehyde + Ammonia + Hydrogen peroxide (R04300, EC 1.4.3.21). Catalysed by primary-amine oxidase: GJB62_12590.
  5-Oxoproline <=> L-Glutamate. ATP + 5-Oxoproline + 2 H2O <=> ADP + Orthophosphate + L-Glutamate (R00251, EC 3.5.2.9). Catalysed by 5-oxoprolinase (ATP-hydrolysing): GJB62_06070.
  Propanoate <=> Propanoyl-CoA. ATP + Propanoate + CoA <=> AMP + Diphosphate + Propanoyl-CoA (R00925, EC 6.2.1.1). Catalysed by acetyl-CoA synthetase: acs.
  Propanoate <=> Propanoyl phosphate. ATP + Propanoate <=> ADP + Propanoyl phosphate (R01353, EC 2.7.2.1). Catalysed by acetate kinase: GJB62_14120.
  D-Tagatose 6-phosphate <=> D-Tagatose 1,6-bisphosphate. D-Tagatose 6-phosphate + ATP <=> D-Tagatose 1,6-bisphosphate + ADP (R03236, EC 2.7.1.11). Catalysed by ATP-dependent phosphofructokinase / diphosphate-dependent phosphofructokinase: GJB62_02015, GJB62_02980.
  myo-Inositol 4-phosphate <=> myo-Inositol. myo-Inositol 4-phosphate + H2O <=> myo-Inositol + Orthophosphate (R01186, EC 3.1.3.25). Catalysed by myo-inositol-1(or 4)-monophosphatase: GJB62_21640, GJB62_29150.
  Glycerone <=> Glycerone phosphate. Phosphoenolpyruvate + Glycerone <=> Pyruvate + Glycerone phosphate (R01012, EC 2.7.1.121). Catalysed by phosphoenolpyruvate---glycerone phosphotransferase subunit DhaK: dhaK (GJB62_11975); phosphoenolpyruvate---glycerone phosphotransferase subunit DhaL: dhaL (GJB62_11980).
  4-Aminobutyraldehyde <=> 4-Aminobutanoate. 4-Aminobutyraldehyde + NADP+ + H2O <=> 4-Aminobutanoate + NADPH + H+ (R01986, EC 1.2.1.3). Catalysed by aldehyde dehydrogenase (NAD+): GJB62_26920.
  4-Aminobutyraldehyde <=> 4-Aminobutanoate. 4-Aminobutyraldehyde + NAD+ + H2O <=> 4-Aminobutanoate + NADH + H+ (R02549, EC 1.2.1.3). Catalysed by aldehyde dehydrogenase (NAD+): GJB62_26920.
  N-Methylputrescine <=> 1-Methylpyrrolinium. N-Methylputrescine + Oxygen + H+ <=> 1-Methylpyrrolinium + Hydrogen peroxide + Ammonia (R04027, EC 1.4.3.21). Catalysed by primary-amine oxidase: GJB62_12590.
  3,4-Dihydroxymandelaldehyde <=> 3,4-Dihydroxyphenylethyleneglycol. 3,4-Dihydroxyphenylethyleneglycol + NAD+ <=> 3,4-Dihydroxymandelaldehyde + NADH + H+ (R04880, EC 1.1.1.1). Catalysed by S-(hydroxymethyl)glutathione dehydrogenase / alcohol dehydrogenase: GJB62_25320.
  Creatinine <=> Creatine. Creatinine + H2O <=> Creatine (R01884, EC 3.5.2.10). Catalysed by creatinine amidohydrolase: GJB62_01805.
  Creatinine <=> N-Methylhydantoin. Creatinine + H2O <=> N-Methylhydantoin + Ammonia (R02922, EC 3.5.4.21). Catalysed by cytosine/creatinine deaminase: GJB62_29960.
  N-Methylhydantoin <=> N-Carbamoylsarcosine. ATP + N-Methylhydantoin + 2 H2O <=> ADP + Orthophosphate + N-Carbamoylsarcosine (R03187, EC 3.5.2.14). Catalysed by N-methylhydantoinase B: GJB62_06065.
  L-Glutamate 5-semialdehyde <=> L-Glutamate. L-Glutamate 5-semialdehyde + NAD+ + H2O <=> L-Glutamate + NADH + H+ (R00245, EC 1.2.1.88). Catalysed by RHH-type transcriptional regulator, proline utilization regulon repressor / proline dehydrogenase / delta 1-pyrroline-5-carboxylate dehydrogenase: pruA.
  3'-Phosphoadenylyl sulfate <=> Adenylyl sulfate. 3'-Phosphoadenylyl sulfate + H2O <=> Adenylyl sulfate + Orthophosphate (R00508, EC 3.1.3.7). Catalysed by 3'(2'), 5'-bisphosphate nucleotidase: GJB62_25205.
  sn-Glycerol 3-phosphate <=> Glycerone phosphate. sn-Glycerol 3-phosphate + NAD+ <=> Glycerone phosphate + NADH + H+ (R00842, EC 1.1.1.94). Catalysed by glycerol-3-phosphate dehydrogenase (NAD(P)+): GJB62_01160.
  sn-Glycerol 3-phosphate <=> Glycerone phosphate. sn-Glycerol 3-phosphate + NADP+ <=> Glycerone phosphate + NADPH + H+ (R00844, EC 1.1.1.94). Catalysed by glycerol-3-phosphate dehydrogenase (NAD(P)+): GJB62_01160.
  sn-Glycerol 3-phosphate <=> Glycerol. ATP + Glycerol <=> ADP + sn-Glycerol 3-phosphate (R00847, EC 2.7.1.30). Catalysed by glycerol kinase: glpK (GJB62_04930).
  sn-Glycerol 3-phosphate <=> 1-Acyl-sn-glycerol 3-phosphate. Acyl phosphate + sn-Glycerol 3-phosphate <=> 1-Acyl-sn-glycerol 3-phosphate + Orthophosphate (R12241, EC 2.3.1.275). Catalysed by acyl phosphate:glycerol-3-phosphate acyltransferase: plsY (GJB62_18805).
  1,2-Diacyl-sn-glycerol <=> Phosphatidate. ATP + 1,2-Diacyl-sn-glycerol <=> ADP + Phosphatidate (R02240, EC 2.7.1.107). Catalysed by diacylglycerol kinase (ATP): GJB62_27745.
  1,2-Diacyl-sn-glycerol <=> 3-D-Glucosyl-1,2-diacylglycerol. UDP-glucose + 1,2-Diacyl-sn-glycerol <=> UDP + 3-D-Glucosyl-1,2-diacylglycerol (R02689, EC 2.4.1.336). Catalysed by 1,2-diacylglycerol 3-beta-glucosyltransferase: GJB62_15000, GJB62_19545.
  3-D-Glucosyl-1,2-diacylglycerol <=> 1,2-Diacyl-3-beta-D-galactosyl-sn-glycerol (R11080, EC 5.1.3.34). Catalysed by monoglucosyldiacylglycerol epimerase: GJB62_27565.
  N-Acetyl-D-glucosamine 6-phosphate <=> D-Glucosamine 6-phosphate. N-Acetyl-D-glucosamine 6-phosphate + H2O <=> D-Glucosamine 6-phosphate + Acetate (R02059, EC 3.5.1.25). Catalysed by N-acetylglucosamine-6-phosphate deacetylase: nagA (GJB62_15970).
  N-Acetyl-D-glucosamine 6-phosphate <=> N-Acetylmuramic acid 6-phosphate. (R)-Lactate + N-Acetyl-D-glucosamine 6-phosphate <=> N-Acetylmuramic acid 6-phosphate + H2O (R08555, EC 4.2.1.126). Catalysed by N-acetylmuramic acid 6-phosphate etherase: murQ (GJB62_10180).
  3-(Methylthio)propanoate <=> 1,2-Dihydroxy-5-(methylthio)pent-1-en-3-one. 1,2-Dihydroxy-5-(methylthio)pent-1-en-3-one + Oxygen <=> 3-(Methylthio)propanoate + Formate + CO (R07363, EC 1.13.11.53). Catalysed by 1,2-dihydroxy-3-keto-5-methylthiopentene dioxygenase: GJB62_27945.
  Phytic acid <=> D-myo-Inositol 1,2,4,5,6-pentakisphosphate. Phytic acid + H2O <=> D-myo-Inositol 1,2,4,5,6-pentakisphosphate + Orthophosphate (R03371, EC 3.1.3.8). Catalysed by 3-phytase: GJB62_29900.
